One subsystem of Path2Models BMID000000142039, a genome-scale metabolic model of Renibacterium salmoninarum (strain ATCC 33209 / DSM 20767 / JCM 11484 / NBRC 15589 / NCIMB 2235): 12 reactions and 21 genes.
The model assigns no subsystems; reactions are grouped by the KEGG pathway of their KEGG reaction, so a group may be only a fragment of its pathway. Arrows are two-way because the pipeline did not curate directions.

1. Hydrogen selenide:NADP+ oxidoreductase, EC 1.8.1.2, 1.8.1.9
   2 H(+) + 3 H2O + 3 NADP(+) + hydrogen selenide <=> 5 H(+) + selenous acid + 3 NADPH  (intracellular)
   Genes: RSal33209_3424 or RSal33209_3549

2. R09367
   H(+) + selenous acid + 4 glutathione <=> glutathione disulfide(2-) + 3 H2O + selenodiglutathione(2-)  (intracellular)

3. L-selenocysteine selenide-lyase (L-alanine-forming), EC 4.4.1.16
   H(+) + L-alanine zwitterion + an oxidized electron acceptor + hydrogen selenide <=> AH2 + L-selenocysteine zwitterion  (intracellular)
   Genes: RSal33209_2983 or MetaCyc_GHX1_1521_MONOMER or MetaCyc_GHX1_1674_MONOMER

4. O-phosphorylhomoserine:selenocysteine Se-(3-amino-3-carboxypropyl)transferase, EC 2.5.1.-, 2.5.1.48
   H(+) + O-phosphonato-L-homoserine(2-) + L-selenocysteine zwitterion <=> H(+) + L-selenocystathionine + phosphate  (intracellular)
   Genes: RSal33209_0400 or RSal33209_0897

5. O4-succinyl-L-homoserine:L-selenocysteine Se-(3-amino-3-carboxypropyl)transferase, EC 2.5.1.48
   H(+) + L-selenocystathionine + succinate(2-) <=> L-selenocysteine zwitterion + O-succinyl-L-homoserinate(1-)  (intracellular)
   Genes: RSal33209_0400 or RSal33209_0897

6. Selenocystathionine L-homocysteine-lyase (deaminating), EC 4.4.1.8
   2 H(+) + NH4(+) + pyruvate + selenohomocysteine <=> 2 H(+) + L-selenocystathionine + H2O  (intracellular)
   Genes: RSal33209_2848 or MetaCyc_GHX1_2847_MONOMER or MetaCyc_GHX1_2848_MONOMER

7. ATP:selenate adenylyltransferase, EC 2.7.7.4
   2 H(+) + selenic acid + ATP <=> 2 H(+) + diphosphate(3-) + adenosine 5'-phosphoselenate  (intracellular)
   Genes: RSal33209_2616 or RSal33209_2617 or RSal33209_2618 or MetaCyc_GHX1_2616_MONOMER or MetaCyc_GHX1_2617_MONOMER or MetaCyc_GHX1_2618_MONOMER

8. Selenomethionine:tRNAMet ligase (AMP-forming), EC 6.1.1.10
   diphosphate(3-) + AMP + Sem-tRNA(Met) <=> L-selenomethionine + ATP + tRNA(Met)  (intracellular)
   Genes: RSal33209_1051

9. Selenomethionine methanethiol-lyase (deaminating), EC 4.4.1.1, 4.4.1.11
   NH4(+) + 2-oxobutanoate + methylselenol <=> L-selenomethionine + H2O  (intracellular)
   Genes: RSal33209_3167

10. 5-methyltetrahydropteroyltri-L-glutamate:L-selenohomocysteine Se-methyltransferase, EC 2.1.1.13, 2.1.1.14
   5 H(+) + L-selenomethionine + tetrahydropteroyltri-L-glutamate(4-) <=> 5 H(+) + selenohomocysteine + 5-methyltetrahydropteroyltri-L-glutamate(4-)  (intracellular)
   Genes: RSal33209_3451 or MetaCyc_GHX1_3451_MONOMER or MetaCyc_GHX1_3452_MONOMER

11. Se-methyl-L-selenocysteine methaneselenol-lyase (deaminating; pyruvate-forming), EC 4.4.1.16
   H2O + Se-methyl-L-selenocysteine zwitterion <=> NH4(+) + pyruvate + methylselenol  (intracellular)
   Genes: RSal33209_2983

12. methaneselenol:NADP+ oxidoreductase, EC 1.8.1.9
   2 H2O + 2 NADP(+) + methylselenol <=> 2 H(+) + Methylselenic acid + 2 NADPH  (intracellular)
   Genes: RSal33209_3424 or RSal33209_3549

Subsystem: Selenocompound metabolism